filtered-Reactions.tbl (DriesClose/Validation-PaRMMoSaHN): hydroxycinnamate sugar acid ester biosynthesis
Organism: an organism or community that the file does not name
6 reactions and 3 genes.

reaction | equation | compartment | EC | gene rule | PMID
4-Coumarate:CoA ligase (AMP-forming) | ATP + CoA + 4-Coumarate => H+ + AMP + PPi + 4-Coumaroyl-CoA | cytosol | 6.2.1.12 | OCPOBL_00465 or OCPOBL_19090 or OCPOBL_28280 | -
Caffeate:CoA ligase (AMP-forming) | ATP + CoA + Caffeate => H+ + AMP + PPi + Caffeoyl-CoA | cytosol | 6.2.1.12 | OCPOBL_00465 or OCPOBL_19090 or OCPOBL_28280 | -
Ferulate:CoA ligase (AMP-forming) | ATP + CoA + Ferulate => H+ + AMP + PPi + Feruloyl-CoA | cytosol | 6.2.1.12 | OCPOBL_00465 or OCPOBL_19090 or OCPOBL_28280 | -
Sinapate:CoA ligase (AMP-forming) | ATP + CoA + Sinapate => H+ + AMP + PPi + Sinapoyl-CoA | cytosol | 6.2.1.12 | OCPOBL_00465 or OCPOBL_19090 or OCPOBL_28280 | -
trans-Cinnamate:CoA ligase (AMP-forming) | ATP + CoA + (E)-Cinnamate => H+ + AMP + PPi + Cinnamoyl-CoA | cytosol | 6.2.1.12 | OCPOBL_00465 or OCPOBL_19090 or OCPOBL_28280 | -
4-coumarate:CoA ligase (AMP-forming) | ATP + CoA + 5-Hydroxyferulate => AMP + PPi + 5-Hydroxyferuloyl-CoA | cytosol | 6.2.1.12 | OCPOBL_00465 or OCPOBL_19090 or OCPOBL_28280 | -

Genes: OCPOBL_00465, OCPOBL_19090, OCPOBL_28280